filtered-Reactions.tbl (DriesClose/Validation-PaRMMoSaHN): biotin-carboxyl carrier protein assembly
Organism: an organism or community that the file does not name
6 reactions and 3 genes.

1. Acetyl-CoA carbon-dioxide ligase, EC 2.1.3.15
   Acetyl-CoA + carboxybiotin → Malonyl-CoA + BIOT  (cytosol)
   Genes: BPNJPA_01085

2. Biotin:CoA ligase (AMP-forming), EC 6.3.4.15
   ATP + BIOT → PPi + Biotinyl-5-AMP  (cytosol)
   Genes: BPNJPA_14175
   KEGG R01074; MetaNetX MNXR96208

3. Biotinyl-5'-AMP:apo-[carboxylase] ligase (AMP-forming), EC 6.3.4.15
   Biotinyl-5-AMP + Apo-[carboxylase] → H+ + AMP + Holo-[carboxylase]  (cytosol)
   Genes: BPNJPA_14175
   KEGG R05145; MetaNetX MNXR109352

4. biotin-carboxyl-carrier-protein:carbon-dioxide ligase (ADP-forming), EC 6.3.4.14
   ATP + H2CO3 + Holo-[carboxylase] → H+ + ADP + Phosphate + Carboxybiotin-carboxyl-carrier protein  (cytosol)
   Genes: BPNJPA_01090
   KEGG R04385; MetaNetX MNXR96330

5. Acetyl-CoA:carbon-dioxide ligase (ADP-forming), EC 2.1.3.15
   Acetyl-CoA + Carboxybiotin-carboxyl-carrier protein → Malonyl-CoA + Holo-[carboxylase]  (cytosol)
   Genes: BPNJPA_01085
   KEGG R04386; MetaNetX MNXR95220

6. Biotin:apo-[acetyl-CoA:carbondioxide ligase (ADP-forming)] ligase (AMP-forming), EC 6.3.4.15
   ATP + BIOT + Apo-[acetyl-CoA carboxylase] → H+ + AMP + PPi + Holo-[acetyl-CoA carboxylase]  (cytosol)
   Genes: BPNJPA_14175
   KEGG R04562; MetaNetX MNXR108967